# Glyoxylate and dicarboxylate metabolism - Corynebacterium pseudotuberculosis 31
KEGG pathway cop00630
Organism: Corynebacterium pseudotuberculosis 31 (Prokaryotes > Bacteria > Actinomycetota > Corynebacterium)
Derived from the reference map by orthology, which does not show that the pathway is active here.
Class: Metabolism > Carbohydrate metabolism

Propanoyl-CoA metabolism, propanoyl-CoA => succinyl-CoA (module M00741, complete in this genome):
Step 1: Propanoyl-CoA => (S)-Methylmalonyl-CoA. ATP + Propanoyl-CoA + HCO3- <=> ADP + Orthophosphate + (S)-Methylmalonyl-CoA (R01859, EC 6.4.1.3). Catalysed by acetyl-CoA/propionyl-CoA/long-chain acyl-CoA carboxylase, biotin carboxylase, biotin carboxyl carrier protein: CP31_02780; propionyl-CoA/long-chain acyl-CoA carboxylase carboxyl transferase subunit: CP31_02825, CP31_02830; acyl-CoA carboxylase epsilon subunit: CP31_02820.
Step 2: (S)-Methylmalonyl-CoA => (R)-Methylmalonyl-CoA. (R)-Methylmalonyl-CoA <=> (S)-Methylmalonyl-CoA (R02765, EC 5.1.99.1). Catalysed by methylmalonyl-CoA/ethylmalonyl-CoA epimerase: mce (CP31_04665).
Step 3: (R)-Methylmalonyl-CoA <=> Succinyl-CoA (R00833, EC 5.4.99.2). Catalysed by methylmalonyl-CoA mutase: scpA (CP31_05760), CP31_05765.

Glyoxylate cycle (module M00012, partly present):
Step 1: Acetyl-CoA + Oxaloacetate <=> Citrate. Citrate + CoA <=> Acetyl-CoA + H2O + Oxaloacetate (R00351, EC 2.3.3.1). Catalysed by citrate synthase: CP31_03400.
Step 2: Citrate <=> cis-Aconitate. Citrate <=> cis-Aconitate + H2O (R01325, EC 4.2.1.3). Catalysed by aconitate hydratase: acnA (CP31_05815).
Step 3: cis-Aconitate <=> Isocitrate. Isocitrate <=> cis-Aconitate + H2O (R01900, EC 4.2.1.3). Catalysed by aconitate hydratase: acnA.
Step 4: Isocitrate => Glyoxylate. Reaction R00479. No gene is listed for this step.
Step 5: Acetyl-CoA + Glyoxylate => (S)-Malate. Reaction R00472 or R00473 then R10612. No gene is listed for this step.
Step 6: (S)-Malate <=> Oxaloacetate. (S)-Malate + NAD+ <=> Oxaloacetate + NADH + H+ (R00342, EC 1.1.1.37). Catalysed by malate dehydrogenase: CP31_08345.

Further reactions:
* (2S)-Ethylmalonyl-CoA <=> (2R)-Ethylmalonyl-CoA (R09979, EC 5.1.99.1). Catalysed by methylmalonyl-CoA/ethylmalonyl-CoA epimerase: mce.
* 2-Phosphoglycolate => Glycolate. 2-Phosphoglycolate + H2O <=> Glycolate + Orthophosphate (R01334, EC 3.1.3.18). Catalysed by phosphoglycolate phosphatase: CP31_07845.
* Hydrogen peroxide => Oxygen. 2 Hydrogen peroxide <=> Oxygen + 2 H2O (R00009, EC 1.11.1.6). Catalysed by catalase: CP31_01200.
* Glycine => L-Serine. 5,10-Methylenetetrahydrofolate + Glycine + H2O <=> Tetrahydrofolate + L-Serine (R00945, EC 2.1.2.1). Catalysed by glycine hydroxymethyltransferase: CP31_04025.
* Glycine => Ammonia. Glycine + Tetrahydrofolate + NAD+ <=> 5,10-Methylenetetrahydrofolate + Ammonia + CO2 + NADH + H+ (R01221, EC 1.4.1.27). Catalysed by glycine cleavage system P protein (glycine dehydrogenase): gcvP (CP31_07635); dihydrolipoyl dehydrogenase: lpdA (CP31_01510); glycine cleavage system T protein (aminomethyltransferase): gcvT (CP31_07640); glycine cleavage system H protein: gcvH (CP31_07645).
* 2-Oxoglutarate + Glyoxylate => 2-Hydroxy-3-oxoadipate. 2-Hydroxy-3-oxoadipate + CO2 <=> 2-Oxoglutarate + Glyoxylate (R00474, EC 2.2.1.5). Catalysed by multifunctional 2-oxoglutarate metabolism enzyme: CP31_04380.
* L-Glutamate => L-Glutamine. ATP + L-Glutamate + Ammonia <=> ADP + Orthophosphate + L-Glutamine (R00253, EC 6.3.1.2). Catalysed by glutamine synthetase: glnA (CP31_07675), CP31_07790.
* D-Glycerate => 2-Phospho-D-glycerate. D-Glycerate + ATP <=> 2-Phospho-D-glycerate + ADP (R08572, EC 2.7.1.165). Catalysed by glycerate 2-kinase: CP31_07165.

Compounds on the reference map, across all species:
Oxygen; CO2; Ammonia; Pyruvate; Acetyl-CoA; L-Glutamate; 2-Oxoglutarate; Hydrogen peroxide; Acetate; Oxaloacetate; Glycine; Succinate; Glyoxylate; Formate; L-Glutamine; L-Serine; Succinyl-CoA; Propanoyl-CoA; Glycerone phosphate; Butanoyl-CoA; (S)-Malate; Citrate; Glycolate; Hydroxypyruvate; 3-Phospho-D-glycerate; Oxalate; D-Glycerate; Glycolaldehyde; Isocitrate; Oxalyl-CoA; Acetoacetyl-CoA; cis-Aconitate; meso-Tartaric acid; 2-Phospho-D-glycerate; (S)-Methylmalonyl-CoA; Formyl-CoA; Crotonoyl-CoA; Pentanoyl-CoA; (R,R)-Tartaric acid; Dihydroxyfumarate; 2-Phosphoglycolate; 4-Hydroxy-2-oxoglutarate; 2-Hydroxy-3-oxopropanoate; D-Ribulose 1,5-bisphosphate; (R)-Methylmalonyl-CoA; Ethylene glycol; Mesaconate; 3-Ethylmalate; 3-Oxalomalate; 3-Propylmalate; Formyl phosphate; 2-Hydroxy-3-oxoadipate; 2-Hydroxy-3-oxosuccinate; trans-2,3-Epoxysuccinate; (R)-3-Hydroxybutanoyl-CoA; L-threo-3-Methylaspartate; L-Malyl-CoA; L-erythro-3-Methylmalyl-CoA; 2-Methylfumaryl-CoA; N-Formylderivatives; (2S)-Ethylmalonyl-CoA; (2S)-Methylsuccinyl-CoA; (2R)-Ethylmalonyl-CoA; D-Ribulose 1-phosphate

Modules complete in this genome:
* Propanoyl-CoA metabolism, propanoyl-CoA => succinyl-CoA (M00741)
* Glycine cleavage system (M00621)

Related pathways:
* Glycolysis / Gluconeogenesis; Citrate cycle (TCA cycle); Pentose phosphate pathway; Ascorbate and aldarate metabolism; Fatty acid degradation; Purine metabolism; Alanine, aspartate and glutamate metabolism; Glycine, serine and threonine metabolism; Pyruvate metabolism; Carbon fixation by Calvin cycle; Vitamin B6 metabolism; Nitrogen metabolism
